GCA_000828055.2 (dienerlab/2026_strain_course): crotonyl-CoA/ethylmalonyl-CoA/hydroxybutyryl-CoA cycle (engineered)
Organism: an organism or community that the file does not name
7 reactions and 2 genes.

1. acetyl-CoA:glyoxylate C-acetyltransferase (thioester-hydrolysing, carboxymethyl-forming), EC 2.3.3.9
   H2O + Glyoxalate + Acetyl-CoA → H+ + CoA + L-Malate  (cytosol)
   Genes: CP010523_2_4843

2. acyl-CoA oxidase (octadecanoyl-CoA), peroxisomal, EC 1.3.3.6
   H+ + O2 + strcoa → H2O2 + (2E)-Octadecenoyl-CoA  (cytosol)

3. acyl-CoA oxidase (hexadecanoyl-CoA), peroxisomal, EC 1.3.3.6
   O2 + Palmitoyl-CoA → H2O2 + (2E)-Hexadecenoyl-CoA  (cytosol)

4. acyl-CoA oxidase, EC 1.3.3.6
   O2 + Myristoyl-CoA → H2O2 + (2E)-Tetradecenoyl-CoA  (cytosol)

5. acyl-CoA oxidase (dodecanoyl-CoA), peroxisomal, EC 1.3.3.6
   O2 + Lauroyl-CoA → H2O2 + (2E)-Dodecenoyl-CoA  (cytosol)

6. acyl-CoA oxidase (decanoyl-CoA), peroxisomal, EC 1.3.3.6
   O2 + Decanoyl-CoA → H2O2 + (2E)-Decenoyl-CoA  (cytosol)

7. succinate-semialdehyde:NADP+ oxidoreductase (CoA-acylating), EC 1.2.1.76
   H+ + NADPH + Succinyl-CoA ⇌ NADP + CoA + 4-Oxobutanoate  (cytosol)
   Genes: CP010523_2_4498

Genes: CP010523_2_4843, CP010523_2_4498